213.62 (emmamglass/PATHGENN): Biotin metabolism
Organism: Helicobacter cinaedi
7 reactions and 8 genes.
The model file names no subsystems; reactions are grouped by the subsystem or pathway that their identifiers have in BiGG, VMH, KEGG or MetaCyc, so a group may be only a fragment of its pathway.
Gene identifiers with a prefix, such as hcp:HCN_0683, appear to be sequence matches in KEGG and can belong to other species.

1. Biotin:CoA ligase (AMP-forming), EC 6.2.1.11, 6.3.4.10, 6.3.4.11
   BIOT + ATP => Biotinyl-5-AMP + PPi  (cytosol)
   Genes: hcp:HCN_0683

2. Biotinyl-5'-AMP:apo-[carboxylase] ligase (AMP-forming), EC 6.3.4.10, 6.3.4.11, 6.3.4.15
   Apo-[carboxylase] + Biotinyl-5-AMP <=> Holo-[carboxylase] + AMP + 2 H+  (cytosol)
   Genes: hcp:HCN_0683

3. S-Adenosyl-L-Methionine:Malonyl-Coa O-Methyltransferase, EC 2.1.1.197
   Malonyl-CoA + S-Adenosyl-L-methionine <=> Malonyl-CoA methyl ester + S-Adenosyl-homocysteine  (cytosol)
   Genes: lha:LHA_0828 or lfa:LFA_2340 or hcb:HCBAA847_2298

4. 6-Carboxyhexanoyl-Coa:L-Alanine C-Carboxyhexanoyltransferase (Decarboxylating), EC 2.3.1.47
   Pimeloyl-CoA + L-Alanine + H+ <=> 8-Amino-7-oxononanoate + CoA + CO2  (cytosol)
   Genes: hcb:HCBAA847_2296

5. 7,8-diaminonanoate transaminase, EC 2.6.1.62
   S-Adenosyl-L-methionine + 8-Amino-7-oxononanoate <=> 7-8-Diaminononanoate + S-Adenosyl-4-methylthio-2-oxobutanoate  (cytosol)
   Genes: hcb:HCBAA847_2295

6. 7,8-Diaminononanoate:carbon-dioxide cyclo-ligase, EC 6.3.3.3
   ATP + CO2 + 7-8-Diaminononanoate => Dethiobiotin + ADP + Phosphate + 3 H+  (cytosol)
   Genes: hcb:HCBAA847_2294

7. Pimelyl-[Acyl-Carrier Protein] Methyl Ester Hydrolase, EC 3.1.1.85
   O-[S-(6-methoxycarbonylhexanoyl)pantetheine-4'-phosphoryl]-L-serine(1-) residue + H2O <=> 7-Hydroxy-7-oxoheptanoyl-[acyl-carrier protein] + Methanol  (cytosol)
   Genes: hcb:HCBAA847_2297

Genes: hcp:HCN_0683, lha:LHA_0828, lfa:LFA_2340, hcb:HCBAA847_2298, hcb:HCBAA847_2296, hcb:HCBAA847_2297, hcb:HCBAA847_2295, hcb:HCBAA847_2294